279808.8 (emmamglass/PATHGENN): Fatty Acid Degradation
Organism: Staphylococcus haemolyticus JCSC1435
8 reactions and 11 genes.
The model file names no subsystems; reactions are grouped by the subsystem or pathway that their identifiers have in BiGG, VMH, KEGG or MetaCyc, so a group may be only a fragment of its pathway.
Gene identifiers with a prefix, such as sha:SH2417, appear to be sequence matches in KEGG and can belong to other species.

1. Acetyl-Coa C-Acyltransferase, Putative / 3-Ketoacyl-Coa Thiolase, Putative, EC 2.3.1.9
   2 Acetyl-CoA <=> Acetoacetyl-CoA + CoA  (cytosol)
   Genes: sha:SH2417 or sha:SH0510

2. primary_alcohol:NAD+ oxidoreductase, EC 1.1.1.1, 1.1.1.71
   1-Alcohol + NAD <=> RCHO + NADH + H+  (cytosol)
   Genes: std:SPPN_10495 or sha:SH0373 or reh:H16_B1699 or efa:EF0111

3. Aldehyde:NAD+ oxidoreductase, EC 1.2.1.3, 1.2.1.5
   H2O + NAD + RCHO <=> Fatty acid + NADH + 2 H+  (cytosol)
   Genes: sha:SH0913 or sha:SH1033 or sha:SH0547

4. Butanoyl-CoA:oxygen 2-oxidoreductase, EC 1.3.3.6, 1.3.8.1, 1.3.99.-
   FAD + Butyryl-CoA <=> Crotonyl-CoA + FADH2  (cytosol)
   Genes: boz:DBV39_08730

5. Probable Enoyl-Coa Hydratase/Isomerase, EC 4.2.1.-, 4.2.1.17, 4.2.1.55
   H2O + Crotonyl-CoA <=> (S)-3-Hydroxybutyryl-CoA  (cytosol)
   Genes: dex:HWD60_13890

6. Lauroyl-CoA:(acceptor) 2,3-oxidoreductase, EC 1.3.3.6, 1.3.99.-, 1.3.99.13
   (2E)-Dodecenoyl-CoA + FADH2 => Lauroyl-CoA + FAD  (cytosol)
   Genes: boz:DBV39_08730

7. Octanoyl-CoA:oxygen 2-oxidoreductase, EC 1.3.3.6, 1.3.99.-, 1.3.99.13
   (2E)-Octenoyl-CoA + FADH2 => Octanoyl-CoA + FAD  (cytosol)
   Genes: boz:DBV39_08730

8. Decanoyl-CoA:(acceptor) 2,3-oxidoreductase, EC 1.3.3.6, 1.3.99.-, 1.3.99.13
   (2E)-Decenoyl-CoA + FADH2 => Decanoyl-CoA + FAD  (cytosol)
   Genes: boz:DBV39_08730